One subsystem of 1496.5995.PATRIC.KEGGprot.bhi (csbl/cdifficile_diet_interactions), a genome-scale metabolic model of an organism or community that the file does not name: 3 reactions and 4 genes.
The model file names no subsystems; reactions are grouped by the subsystem or pathway that their identifiers have in BiGG, VMH, KEGG or MetaCyc, so a group may be only a fragment of its pathway.
Identifiers like cdf:CD630_00460 are KEGG genes, often of other species, which seem to stand in for this genome's matching genes.

1. ATP:lipoate adenylyltransferase, EC 2.7.7.63
   ATP + (R)-Lipoic acid => PPi + Lipoyl-AMP  (cytosol)
   Genes: cdf:CD630_00460 or cdf:CD630_07330 or cdf:CD630_16540

2. rxn07585, EC 2.7.7.63
   Lipoyl-AMP + Apoprotein <=> Protein N6-(lipoyl)lysine + AMP + 2 H+  (cytosol)
   Genes: cdf:CD630_00460 or cdf:CD630_07330 or cdf:CD630_16540

3. octanoyl-[acp]:protein N6-octanoyltransferase, EC 2.3.1.181
   Apoprotein + Octanoyl-ACP <=> Protein N6-(octanoyl)lysine + H+ + ACP  (cytosol)
   Genes: bdo:EL88_08185

Genes: cdf:CD630_00460, cdf:CD630_07330, cdf:CD630_16540, bdo:EL88_08185

Subsystem: Lipoic acid metabolism